One subsystem of YL58 (AGStecher/OMM12-Resource), a genome-scale metabolic model of Blautia producta: 3 reactions and 1 gene.

1. 3-oxoadipate:NAD+ oxidoreductase, EC 1.3.1.32
   H+ + NADH + Maleylacetate → NAD + 3-Oxoadipate  (cytosol)
   Genes: QQQ94016_1
   KEGG R02988; MetaNetX MNXR107871

2. 3-oxoadipate:NADP+ oxidoreductase, EC 1.3.1.32
   H+ + NADPH + Maleylacetate → NADP + 3-Oxoadipate  (cytosol)
   Genes: QQQ94016_1
   KEGG R02989; MetaNetX MNXR107872

3. maleylacetate reductase, EC 1.3.1.32
   H+ + NADH + 5-Methylmaleylacetate → NAD + 2-Methyl-3-oxoadipate  (cytosol)
   Genes: QQQ94016_1

Subsystem: 3-chlorocatechol degradation I (ortho)